Organism: Bos taurus
Category: Metabolic
Propagated by homology from PW027143

Steps
1. NADH + Dihydroxyacetone phosphate + Hydrogen Ion => NAD + Glycerol 3-phosphate; enzyme: Glycerol-3-phosphate dehydrogenase [NAD(+)], cytoplasmic (GPD1)
2. Eicosanoyl-CoA + Glycerol 3-phosphate => Coenzyme A + LPA(20:0/0:0); enzyme: Dihydroxyacetone phosphate acyltransferase (GNPAT)
3. Transport: LPA(20:0/0:0) [Mitochondrial Outer Membrane] => LPA(20:0/0:0) [Endoplasmic Reticulum Membrane]
4. LPA(20:0/0:0) + Lauroyl-CoA => Coenzyme A + PA(20:0/12:0); enzyme: 1-acyl-sn-glycerol-3-phosphate acyltransferase alpha (AGPAT1)
5. Water + PA(20:0/12:0) => DG(20:0/12:0/0:0) + Phosphate; enzyme: Lipin 1 (LPIN1)
6. Heneicosanoyl-CoA + DG(20:0/12:0/0:0) => Coenzyme A + TG(20:0/12:0/21:0); enzyme: Diacylglycerol O-acyltransferase 1 (DGAT1)

Linked pathways
Glycolysis via Dihydroxyacetone phosphate

Proteins
Glycerol-3-phosphate dehydrogenase [NAD(+)], cytoplasmic (GPD1, Q5EA88); Dihydroxyacetone phosphate acyltransferase (GNPAT, A4IF87); Lipin 1 (LPIN1, E1BPE8); Diacylglycerol O-acyltransferase 1 (DGAT1, Q8MK44); 1-acyl-sn-glycerol-3-phosphate acyltransferase alpha (AGPAT1, Q95JH2)

Metabolites
Coenzyme A; DG(20:0/12:0/0:0); Dihydroxyacetone phosphate; Eicosanoyl-CoA; Glycerol 3-phosphate; Heneicosanoyl-CoA; Hydrogen Ion; LPA(20:0/0:0); Lauroyl-CoA; NAD; NADH; PA(20:0/12:0); Phosphate; TG(20:0/12:0/21:0); Water

Description
A triglyceride (TG, triacylglycerol, TAG, or triacylglyceride) is an ester derived from glycerol and three fatty acids. Triglycerides are the main constituents of body fat in humans and other animals, as well as vegetable fat. They are also present in the blood to enable the bidirectional transference of adipose fat and blood glucose from the liver, and are a major component of human skin oils (Wikipedia). De novo biosynthesis of triglycerides is also known as the phosphatidic acid pathway, and it is mainly associated with the liver and adipose tissue. All membrane-localized enzymes are coloured dark green in the image. First, dihydroxyacetone phosphate (or glycerone phosphate) from glycolysis is used by the cytosolic enzyme glycerol-3-phosphate dehydrogenase [NAD(+)] to synthesize sn-glycerol 3-phosphate. Second, the mitochondrial outer membrane enzyme glycerol-3-phosphate acyltransferase esterifies an acyl-group to the sn-1 position of sn-glycerol 3-phosphate to form 1-acyl-sn-glycerol 3-phosphate (lysophosphatidic acid or LPA). The next three steps are localized to the endoplasmic reticulum membrane. The enzyme 1-acyl-sn-glycerol-3-phosphate acyltransferase converts LPA into phosphatidic acid (1,2-diacyl-sn-glycerol 3-phosphate) by esterifying an acyl-group to the sn-2 position of the glycerol backbone. Next, magnesium-dependent phosphatidate phosphatase catalyzes the conversion of phosphatidic acid into diacylglycerol. Last, the enzyme diacylglycerol O-acyltransferase synthesizes triacylglycerol from diacylglycerol and a fatty acyl-CoA.

References
PMID 8944226

Pathway: De Novo Triacylglycerol Biosynthesis TG(20:0/12:0/21:0) (SMP0108322, PW109364)